Cardiolipin Biosynthesis CL(i-13:0/i-22:0/i-17:0/a-13:0) (SMP0060377, PW061327)

Organism: Homo sapiens
Category: Disease

Description:
Cardiolipin (CL) is an important component of the inner mitochondrial membrane where it constitutes about 20% of the total lipid composition. It is essential for the optimal function of numerous enzymes that are involved in mitochondrial energy metabolism. (Wikipedia) Cardiolipin biosynthesis occurs mainly in the mitochondria, but there also exists an alternative synthesis route for CDP-diacylglycerol that takes place in the endoplasmic reticulum. This second route may supplement this pathway. All membrane-localized enzymes are coloured dark green in the image. First, dihydroxyacetone phosphate (or glycerone phosphate) from glycolysis is used by the cytosolic enzyme glycerol-3-phosphate dehydrogenase [NAD(+)] to synthesize sn-glycerol 3-phosphate. Second, the mitochondrial outer membrane enzyme glycerol-3-phosphate acyltransferase esterifies an acyl-group to the sn-1 position of sn-glycerol 3-phosphate to form 1-acyl-sn-glycerol 3-phosphate (lysophosphatidic acid or LPA). Third, the enzyme 1-acyl-sn-glycerol-3-phosphate acyltransferase converts LPA into phosphatidic acid (PA or 1,2-diacyl-sn-glycerol 3-phosphate) by esterifying an acyl-group to the sn-2 position of the glycerol backbone. PA is then transferred to the inner mitochondrial membrane to continue cardiolipin synthesis. Fourth, magnesium-dependent phosphatidate cytidylyltransferase catalyzes the conversion of PA into CDP-diacylglycerol. Fifth, CDP-diacylglycerol--glycerol-3-phosphate 3-phosphatidyltransferase synthesizes phosphatidylglycerophosphate (PGP). Sixth, phosphatidylglycerophosphatase and protein-tyrosine phosphatase dephosphorylates PGP to form phosphatidylglycerol (PG). Last, cardiolipin synthase catalyzes the synthesis of cardiolipin by transferring a phosphatidyl group from a second CDP-diacylglycerol to PG. It requires a divalent metal cation cofactor. Newly synthesized cardiolipins undergo remodeling, a process carried out by the enzyme tafazzin. A mutated tafazzin gene disrupts this post-synthetic remodeling and causes Barth syndrome (BTHS), an X-linked human disease (PMID: 16973164). BTHS patients seem to lack acyl specificity and consequently, many potential cardiolipin species can exist (PMID: 16226238).

Proteins:
Phosphatidate cytidylyltransferase 2 (CDS2, O95674); Cardiolipin synthase (CRLS1, Q9UJA2); CDP-diacylglycerol--glycerol-3-phosphate 3-phosphatidyltransferase, mitochondrial (PGS1, Q32NB8); Glycerol-3-phosphate acyltransferase 1, mitochondrial (GPAM, Q9HCL2); Glycerol-3-phosphate dehydrogenase [NAD(+)], cytoplasmic (GPD1, P21695); Phosphatidylglycerophosphatase and protein-tyrosine phosphatase 1 (PTPMT1, Q8WUK0); 1-acyl-sn-glycerol-3-phosphate acyltransferase epsilon (AGPAT5, Q9NUQ2)

Metabolites:
CDP-DG(i-13:0/i-22:0); CDP-DG(i-17:0/a-13:0); CL(i-13:0/i-22:0/i-17:0/a-13:0); Coenzyme A; Cytidine monophosphate; Cytidine triphosphate; Dihydroxyacetone phosphate; Glycerol 3-phosphate; Hydrogen Ion; Isodocosanoyl-CoA; Isotridecanoyl-CoA; LPA(i-13:0/0:0); NAD; NADH; PA(i-13:0/i-22:0); PG(i-13:0/i-22:0); PGP(i-13:0/i-22:0); Phosphate; Pyrophosphate; Water

Steps:
1. NADH + Dihydroxyacetone phosphate + Hydrogen Ion => NAD + Glycerol 3-phosphate; catalyst: Glycerol-3-phosphate dehydrogenase [NAD(+)], cytoplasmic (GPD1)
2. Isotridecanoyl-CoA + Glycerol 3-phosphate => Coenzyme A + LPA(i-13:0/0:0); catalyst: Glycerol-3-phosphate acyltransferase 1, mitochondrial (GPAM)
3. LPA(i-13:0/0:0) + Isodocosanoyl-CoA => Coenzyme A + PA(i-13:0/i-22:0); catalyst: 1-acyl-sn-glycerol-3-phosphate acyltransferase epsilon (AGPAT5)
4. Cytidine triphosphate + PA(i-13:0/i-22:0) => CDP-DG(i-13:0/i-22:0) + Pyrophosphate; catalyst: Phosphatidate cytidylyltransferase 2 (CDS2); EC 2.7.7.41
5. CDP-DG(i-13:0/i-22:0) + Glycerol 3-phosphate => Cytidine monophosphate + PGP(i-13:0/i-22:0); catalyst: CDP-diacylglycerol--glycerol-3-phosphate 3-phosphatidyltransferase, mitochondrial (PGS1); EC 2.7.8.5
6. Water + PGP(i-13:0/i-22:0) => PG(i-13:0/i-22:0) + Phosphate; catalyst: Phosphatidylglycerophosphatase and protein-tyrosine phosphatase 1 (PTPMT1)
7. CDP-DG(i-17:0/a-13:0) + PG(i-13:0/i-22:0) => Cytidine monophosphate + CL(i-13:0/i-22:0/i-17:0/a-13:0); catalyst: Cardiolipin synthase (CRLS1)

Linked pathways:
Glycolysis via Dihydroxyacetone phosphate

References:
PMID 16678169, PMID 21173190, PMID 22409430, PMID 18238778, PMID 16460752, PMID 24549054, PMID 7772607, PMID 14702039, PMID 17974005